Biosynthesis of unsaturated fatty acids in Klebsiella aerogenes
Subsystem of 548.605 (emmamglass/ProbioticsAndWomensHealth), a genome-scale metabolic model of Klebsiella aerogenes. It holds 3 reactions and 23 genes.
The model file names no subsystems; reactions are grouped by the subsystem or pathway that their identifiers have in BiGG, VMH, KEGG or MetaCyc, so a group may be only a fragment of its pathway.
The model names genes by KEGG entries, such as lpak:GDS87_19780. These are probably homologs, not this organism's own genes.

- 3-Oxostearoyl-CoA + NADPH + H+ <-> 3-Hydroxystearoyl-CoA + NADP in the cytosol. rxn07573 (EC 1.1.1.-), encoded by lpak:GDS87_19780 or psts:E05_27950 or bson:S101395_02391 or talb:FTW19_20795 or patr:EV46_18470 or bcj:BCAM2578 or aswu:HUW51_04645 or sgn:SGRA_2894 or eae:EAE_19740 or ear:CCG31452 or ear:CCG31232 or ear:CCG33520 or sof:NCTC11214_00598 or msa:Mycsm_05052 or rpln:B1209_18360 or eae:EAE_05655 or pib:BBD41_15300 or kur:ASO14_2273 or eae:EAE_16375 or pig:EGT29_25455 or bsm:BSM4216_1545.
- (6Z,9Z,12Z,15Z,18Z,21Z)-3-Hydroxytetracosahexa-6,9,12,15,18,21- enoyl-CoA <-> (2E,6Z,9Z,12Z,15Z,18Z,21Z)-Tetracosahepta-2,6,9,12,15,18,21-enoyl- CoA + H2O in the cytosol. rxn07725 (EC 4.2.1.-), encoded by ear:CCG32390 or eae:EAE_24665.
- (6Z,9Z,12Z,15Z,18Z)-3-Hydroxytetracosapenta-6,9,12,15,18-enoyl-CoA <-> (2E,6Z,9Z,12Z,15Z,18Z)-Tetracosahexa-2,6,9,12,15,18-enoyl-CoA + H2O in the cytosol. rxn07741 (EC 4.2.1.-), encoded by ear:CCG32390 or eae:EAE_24665.